superpathway of chorismate metabolism in Alistipes putredinis
Subsystem of 28117.0 (lanl/friendlyNets), a genome-scale metabolic model of Alistipes putredinis. It holds 3 reactions and 2 genes.
The model file names no subsystems; reactions are grouped by the subsystem or pathway that their identifiers have in BiGG, VMH, KEGG or MetaCyc, so a group may be only a fragment of its pathway.

reaction | equation | compartment | EC | gene rule | PMID
rxn08333_c0: 1,4-dihydroxy-2-naphthoate octaprenyltransferase | 1-4-Dihydroxy-2-naphthoate + Farnesylfarnesylgeraniol => 2-Demethylmenaquinol 8 + CO2 + PPi | cytosol | 2.5.1.74 | UKI40048.1 | -
rxn08130_c0: S-adenosylmethione:2-demthylmenaquinole methyltransferase (menaquinone 8) | S-Adenosyl-L-methionine + 2-Demethylmenaquinol 8 <=> S-Adenosyl-homocysteine + H+ + Menaquinol 8 | cytosol | 2.1.1.163 | UKI39645.1 | -
rxn40674_c0: 5-demethylubiquinone-8 methyltransferase | S-Adenosyl-L-methionine + 2-Octaprenyl-3-methyl-5-hydroxy-6-methoxy-1,4-benzoquinone => S-Adenosyl-homocysteine + H+ + Ubiquinol-8 | cytosol | 2.1.1.64 | - | -